Riboflavin metabolism in Clostridiales bacterium CIM:MAG 131 (metagenomic species pangenome msp_0410)
Subsystem of Gut microbiome atlas model msp_0410, a genome-scale metabolic model of Clostridiales bacterium CIM:MAG 131 (metagenomic species pangenome msp_0410). It holds 4 reactions.
The model file names no subsystems; reactions are grouped by the subsystem or pathway that their identifiers have in BiGG, VMH, KEGG or MetaCyc, so a group may be only a fragment of its pathway.

reaction | equation | compartment | EC | gene rule | PMID
rxn05039: pyrimidine phosphatase | H2O + 5-Amino-6--5-phosphoribitylaminouracil → Phosphate + H+ + 4--1-D-Ribitylamino-5-aminouracil | cytosol | 3.1.3.- | - | -
rxn00122: ATP:FMN adenylyltransferase | ATP + FMN → PPi + FAD | cytosol | 2.7.7.2 | - | -
rxn00391: Riboflavin-5-phosphate phosphohydrolase (acid optimum) | H2O + FMN → Phosphate + H+ + Riboflavin | cytosol | 3.1.3.2 | - | -
rxn00392: ATP:riboflavin 5'-phosphotransferase | ATP + Riboflavin → ADP + FMN | cytosol | 2.7.1.26 | - | -